Ascorbate and aldarate metabolism in an organism or community that the file does not name
Subsystem of Model Exported from COBRA Toolbox (emilpaulitz/PCM), a genome-scale metabolic model of an organism or community that the file does not name. It holds 9 reactions and 2 genes.

reaction | equation | compartment | EC | gene rule | PMID
R00286: UDP-glucose:NAD+ 6-oxidoreductase | H2O, water + UDP-Glucose + 2 NAD+ → 2 NADH + UDP-glucuronate | chloroplast | - | - | -
R01385: UDP-glucuronate 4-epimerase | UDP-glucuronate → UDP-D-galacturonate | chloroplast | - | - | -
R01385_REV: UDP-glucuronate 4-epimerase (reversible) | UDP-D-galacturonate → UDP-glucuronate | chloroplast | - | - | -
R02634_EXP_1: UTP:1-phospho-alpha-D-galacturonate uridylyltransferase; | Diphosphate, Pyrophosphate + UDP-D-galacturonate → Uridine triphosphate + H+, proton + 1-Phospho-alpha-D-galacturonate | chloroplast | - | ATYo_0_3G29720 | -
R02634_REV_EXP_1: UTP:1-phospho-alpha-D-galacturonate uridylyltransferase; (reversible) | Uridine triphosphate + H+, proton + 1-Phospho-alpha-D-galacturonate → Diphosphate, Pyrophosphate + UDP-D-galacturonate | chloroplast | - | ATYo_0_3G29720 | -
R02634_EXP_2: UTP:1-phospho-alpha-D-galacturonate uridylyltransferase; | Diphosphate, Pyrophosphate + UDP-D-galacturonate → Uridine triphosphate + H+, proton + 1-Phospho-alpha-D-galacturonate | chloroplast | - | ATYo_0_3G51020 | -
R02634_REV_EXP_2: UTP:1-phospho-alpha-D-galacturonate uridylyltransferase; (reversible) | Uridine triphosphate + H+, proton + 1-Phospho-alpha-D-galacturonate → Diphosphate, Pyrophosphate + UDP-D-galacturonate | chloroplast | - | ATYo_0_3G51020 | -
R01476: ATP:D-glucuronate 1-phosphotransferase | Adenosine 5-triphosphate + H+, proton + D-Glucuronate → Adenosine 5-diphosphate + D-Glucuronate 1-phosphate | chloroplast | - | - | -
R07678: GDP-beta-L-galactose:hexose 1-phosphate guanylyltransferase | D-Mannose 1-phosphate + GDP-L-galactose → GDP-mannose + beta-L-Galactose 1-phosphate | chloroplast | - | - | -

Genes: ATYo_0_3G29720, ATYo_0_3G51020